Model Exported from COBRA Toolbox (hongzhonglu/yeast_GEM_multi_omics_analysis): Steroid biosynthesis
Organism: Saccharomyces cerevisiae S288C
43 reactions and 20 genes.

1. acyl-CoA:sterol acyltransferase (oleoyl-CoA:episterol), ER membrane (r_0126)
   oleoyl-CoA + episterol ⇌ CoA + episteryl oleate  (cytoplasm)
   Genes: ARE1

2. acyl-CoA:sterol acyltransferase (oleoyl-CoA:ergosterol), ER membrane (r_0127)
   oleoyl-CoA + ergosterol → CoA + ergosteryl oleate  (cytoplasm)
   Genes: ARE1 or ARE2
   Note: rxnDirection curated (PR #227)

3. acyl-CoA:sterol acyltransferase (oleoyl-CoA:fecosterol), ER membrane (r_0128)
   oleoyl-CoA + fecosterol ⇌ CoA + fecosteryl oleate  (cytoplasm)
   Genes: ARE1

4. acyl-CoA:sterol acyltransferase (oleoyl-CoA:lanosterol), ER membrane (r_0129)
   oleoyl-CoA + lanosterol → CoA + lanosteryl oleate  (cytoplasm)
   Genes: ARE1
   Note: rxnDirection curated (PR #227)

5. acyl-CoA:sterol acyltransferase (oleoyl-CoA:zymosterol), ER membrane (r_0130)
   oleoyl-CoA + zymosterol ⇌ CoA + zymosteryl oleate  (cytoplasm)
   Genes: ARE1

6. acyl-CoA:sterol acyltransferase (palmitoleoyl-CoA:episterol), ER membrane (r_0131)
   palmitoleoyl-CoA(4-) + episterol ⇌ CoA + episteryl palmitoleate  (cytoplasm)
   Genes: ARE1

7. acyl-CoA:sterol acyltransferase (palmitoleoyl-CoA:ergosterol), ER membrane (r_0132)
   palmitoleoyl-CoA(4-) + ergosterol ⇌ CoA + ergosteryl palmitoleate  (cytoplasm)
   Genes: ARE1 or ARE2

8. acyl-CoA:sterol acyltransferase (palmitoleoyl-CoA:fecosterol), ER membrane (r_0133)
   palmitoleoyl-CoA(4-) + fecosterol ⇌ CoA + fecosteryl palmitoleate  (cytoplasm)
   Genes: ARE1

9. acyl-CoA:sterol acyltransferase (palmitoleoyl-CoA:lanosterol), ER membrane (r_0134)
   palmitoleoyl-CoA(4-) + lanosterol ⇌ CoA + lanosteryl palmitoleate  (cytoplasm)
   Genes: ARE1

10. acyl-CoA:sterol acyltransferase (palmitoleoyl-CoA:zymosterol), ER membrane (r_0135)
   palmitoleoyl-CoA(4-) + zymosterol ⇌ CoA + zymosteryl palmitoleate  (cytoplasm)
   Genes: ARE1

11. C-s24 sterol reductase (r_0244)
   ergosta-5,7,22,24(28)-tetraen-3beta-ol + H+ + NADPH → ergosterol + NADP(+)  (cytoplasm)
   Genes: ERG4

12. lanosterol synthase (r_0698)
   (S)-2,3-epoxysqualene → lanosterol  (cytoplasm)
   Genes: ERG7

13. cytochrome P450 lanosterol 14-alpha-demethylase (NADP) (r_0317)
   2 H+ + lanosterol + 3 NADPH + 3 oxygen → 4,4-dimethyl-5alpha-cholesta-8,14,24-trien-3beta-ol + formate + 4 H2O + 3 NADP(+)  (cytoplasm)
   Genes: ERG11 and NCP1

14. C-14 sterol reductase (r_0231)
   4,4-dimethyl-5alpha-cholesta-8,14,24-trien-3beta-ol + H+ + NADPH → 14-demethyllanosterol + NADP(+)  (cytoplasm)
   Genes: ERG24

15. C-4 sterol methyl oxidase (4,4-dimethylzymosterol) (r_0241)
   14-demethyllanosterol + 5 H+ + 3 oxygen + 6 Ferrocytochrome b5 → 4beta-methylzymosterol-4alpha-carboxylic acid + 4 H2O + 6 Ferricytochrome b5  (cytoplasm)
   Genes: ERG25
   Note: model.S(601,217) curated (PR #222)

16. C-3 sterol dehydrogenase (4-methylzymosterol) (r_0235)
   4beta-methylzymosterol-4alpha-carboxylic acid + NAD → 3-dehydro-4-methylzymosterol + CO2 + NADH  (cytoplasm)
   Genes: ERG26
   Note: model.S(601,211) curated (PR #222)

17. C-3 sterol keto reductase (4-methylzymosterol) (r_0236)
   3-dehydro-4-methylzymosterol + H+ + NADPH → 4alpha-methylzymosterol + NADP(+)  (cytoplasm)
   Genes: ERG27

18. C-4 methyl sterol oxidase (r_0238)
   4alpha-methylzymosterol + H+ + NADPH + oxygen → H2O + NADP(+) + zymosterol intermediate 1a  (cytoplasm)
   Genes: ERG25

19. C-3 sterol dehydrogenase (r_0234)
   NADP(+) + zymosterol intermediate 1c → CO2 + NADPH + zymosterol intermediate 2  (cytoplasm)
   Genes: ERG26
   Note: model.S(601,210) curated (PR #222)

20. C-3 sterol keto reductase (zymosterol) (r_0237)
   H+ + NADPH + zymosterol intermediate 2 → NADP(+) + zymosterol  (cytoplasm)
   Genes: ERG27

21. S-adenosyl-methionine delta-24-sterol-c-methyltransferase (r_0986)
   S-adenosyl-L-methionine + zymosterol → fecosterol + H+ + S-adenosyl-L-homocysteine  (cytoplasm)
   Genes: ERG6

22. C-8 sterol isomerase (r_0243)
   fecosterol → episterol  (cytoplasm)
   Genes: ERG2

23. C-5 sterol desaturase (r_0242)
   episterol + H+ + NADPH + oxygen → ergosta-5,7,24(28)-trien-3beta-ol + 2 H2O + NADP(+)  (cytoplasm)
   Genes: ERG3

24. C-22 sterol desaturase (NADP) (r_0233)
   ergosta-5,7,24(28)-trien-3beta-ol + H+ + NADPH + oxygen → ergosta-5,7,22,24(28)-tetraen-3beta-ol + 2 H2O + NADP(+)  (cytoplasm)
   Genes: ERG5

25. cholestenol delta-isomerase, lumped reaction (r_1682)
   oxygen + S-adenosyl-L-methionine + zymosterol → ergosta-5,7,22,24(28)-tetraen-3beta-ol + H+ + 2 H2O + S-adenosyl-L-homocysteine  (cytoplasm)

26. C-4 methyl sterol oxidase (r_0239)
   H+ + NADPH + oxygen + zymosterol intermediate 1a → 2 H2O + NADP(+) + zymosterol intermediate 1b  (cytoplasm)
   Genes: ERG25

27. C-4 methyl sterol oxidase (r_0240)
   NADPH + oxygen + zymosterol intermediate 1b → H2O + NADP(+) + zymosterol intermediate 1c  (cytoplasm)
   Genes: ERG25
   Note: model.S(601,216) curated (PR #222)

28. squalene epoxidase (NAD) (r_1010)
   H+ + NADH + oxygen + squalene → (S)-2,3-epoxysqualene + H2O + NAD  (cytoplasm)
   Genes: ERG1

29. squalene epoxidase (NADP) (r_1011)
   H+ + NADPH + oxygen + squalene → (S)-2,3-epoxysqualene + H2O + NADP(+)  (cytoplasm)
   Genes: ERG1

30. squalene synthase (r_1012)
   2 farnesyl diphosphate + H+ + NADPH → 2 diphosphate + NADP(+) + squalene  (cytoplasm)
   Genes: ERG9

31. UDP-glucose:ergosterol glucosyltransferase (r_1068)
   ergosterol + UDP-D-glucose → ergosterol 3-beta-D-glucoside + H+ + UDP  (cytoplasm)
   Genes: ATG26

32. ergosteryl ester hydrolase (16:1), lipid particle (r_3252)
   ergosteryl palmitoleate + H2O → ergosterol + H+ + palmitoleate  (cytoplasm)
   Genes: TGL1 or YEH1

33. ergosteryl ester hydrolase (18:1), lipid particle (r_3253)
   H2O + ergosteryl oleate → ergosterol + H+ + oleate  (cytoplasm)
   Genes: TGL1 or YEH1

34. episteryl ester hydrolase (16:1), lipid particle (r_3254)
   H2O + episteryl palmitoleate → H+ + palmitoleate + episterol  (cytoplasm)
   Genes: YEH1

35. episteryl ester hydrolase (18:1), lipid particle (r_3255)
   H2O + episteryl oleate → H+ + oleate + episterol  (cytoplasm)
   Genes: YEH1

36. fecosteryl ester hydrolase (16:1), lipid particle (r_3256)
   H2O + fecosteryl palmitoleate → fecosterol + H+ + palmitoleate  (cytoplasm)
   Genes: YEH1

37. fecosteryl ester hydrolase (18:1), lipid particle (r_3257)
   H2O + fecosteryl oleate → fecosterol + H+ + oleate  (cytoplasm)
   Genes: YEH1

38. lanosteryl ester hydrolase (16:1), lipid particle (r_3258)
   H2O + lanosteryl palmitoleate → H+ + palmitoleate + lanosterol  (cytoplasm)
   Genes: YEH1

39. lanosteryl ester hydrolase (18:1), lipid particle (r_3259)
   H2O + lanosteryl oleate → H+ + oleate + lanosterol  (cytoplasm)
   Genes: YEH1

40. zymosteryl ester hydrolase (16:1), lipid particle (r_3260)
   H2O + zymosteryl palmitoleate → H+ + zymosterol + palmitoleate  (cytoplasm)
   Genes: YEH1

41. zymosteryl ester hydrolase (18:1), lipid particle (r_3261)
   H2O + zymosteryl oleate → H+ + zymosterol + oleate  (cytoplasm)
   Genes: YEH1

42. zymosteryl ester hydrolase (16:1), cell envelope (r_3262)
   H2O + zymosteryl palmitoleate → H+ + zymosterol + palmitoleate  (cytoplasm)
   Genes: YEH2

43. zymosteryl ester hydrolase (18:1), cell envelope (r_3263)
   H2O + zymosteryl oleate → H+ + zymosterol + oleate  (cytoplasm)
   Genes: YEH2